Omega-6 fatty acid metabolism in Homo sapiens
Subsystem of blankName (saracardoso/Metabolic_Models), a genome-scale metabolic model of Homo sapiens. It holds 39 reactions and 38 genes.

- H+ + linoleoyl-CoA + NADPH + O2 -> gamma-linolenoyl-CoA + 2 H2O + NADP+ in the cytosol. MAR02368 (EC 1.14.19.3), encoded by FADS2 or FADS1 or FADS3. Closed in the default model.
- gamma-linolenoyl-CoA + H+ + malonyl-CoA -> 3-oxo-dihomo-gamma-linolenoyl-CoA + CO2 + CoA in the cytosol. MAR02371 (EC 2.3.1.199), encoded by ELOVL5 or ELOVL1 or ELOVL4 or ELOVL3 or ELOVL7 or ELOVL6 or ELOVL2. PMID 10970790, 10970790.
- 3-oxo-dihomo-gamma-linolenoyl-CoA + H+ + NADPH -> 3(S)-hydroxy-dihomo-gamma-linolenoyl-CoA + NADP+ in the cytosol. MAR02374, no gene assigned.
- 3(S)-hydroxy-dihomo-gamma-linolenoyl-CoA -> H2O + trans-2-cis,cis,cis-8,11,14-eicosatetraenoyl-CoA in the cytosol. MAR02376, no gene assigned.
- H+ + NADPH + trans-2-cis,cis,cis-8,11,14-eicosatetraenoyl-CoA -> dihomo-gamma-linolenoyl-CoA + NADP+ in the cytosol. MAR02378 (EC 1.3.1.93), encoded by TECR or TECRL. PMID 10970790, 10970790.
- dihomo-gamma-linolenoyl-CoA + H+ + NADPH + O2 -> arachidonyl-CoA + 2 H2O + NADP+ in the cytosol. MAR02380 (EC 1.14.19.-), encoded by FADS2 or FADS1 or FADS3. Closed in the default model.
- arachidonyl-CoA + H+ + malonyl-CoA -> 3-oxo-docosa-7,10,13,16-all-cis-tetraenoyl-CoA + CO2 + CoA in the cytosol. MAR02383 (EC 2.3.1.199), encoded by ELOVL5 or ELOVL1 or ELOVL4 or ELOVL3 or ELOVL7 or ELOVL6 or ELOVL2. PMID 10970790, 10970790. Closed in the default model.
- 3-oxo-docosa-7,10,13,16-all-cis-tetraenoyl-CoA + H+ + NADPH -> 3(S)-hydroxy-docosa-7,10,13,16-all-cis-tetraenoyl-CoA + NADP+ in the cytosol. MAR02387 (EC 1.1.1.330), encoded by HSD17B12. PMID 10970790, 10970790. Closed in the default model.
- 3(S)-hydroxy-docosa-7,10,13,16-all-cis-tetraenoyl-CoA -> (2E,7Z,10Z,13Z,16Z)-docosapentaenoyl-CoA + H2O in the cytosol. MAR02389 (EC 4.2.1.134), encoded by HACD3 or HIGD2A or HACD1 or HACD4 or HACD2. PMID 10970790, 10970790. Closed in the default model.
- (2E,7Z,10Z,13Z,16Z)-docosapentaenoyl-CoA + H+ + NADPH -> (7Z,10Z,13Z,16Z)-docosatetraenoyl-CoA + NADP+ in the cytosol. MAR02391, no gene assigned. Closed in the default model.
- (7Z,10Z,13Z,16Z)-docosatetraenoyl-CoA + H+ + NADPH + O2 -> (4Z,7Z,10Z,13Z,16Z)-docosapentaenoyl-CoA + 2 H2O + NADP+ in the cytosol. MAR02393, no gene assigned. Closed in the default model.
- (7Z,10Z,13Z,16Z)-docosatetraenoyl-CoA + H+ + malonyl-CoA -> 3-oxo-tetracosa-9,12,15,18-all-cis-tetraenoyl-CoA + CO2 + CoA in the cytosol. MAR02395 (EC 2.3.1.199), encoded by ELOVL5 or ELOVL1 or ELOVL4 or ELOVL3 or ELOVL7 or ELOVL6 or ELOVL2.
- 3-oxo-tetracosa-9,12,15,18-all-cis-tetraenoyl-CoA + H+ + NADPH -> 3(S)-hydroxy-tetracosa-12,15,18,21-all-cis-tetraenoyl-CoA + NADP+ in the cytosol. MAR02397 (EC 1.1.1.330), encoded by HSD17B12. PMID 10970790, 10970790.
- 3(S)-hydroxy-tetracosa-12,15,18,21-all-cis-tetraenoyl-CoA -> 2-trans-9,12,15,18-all-cis-tetracosapentaenoyl-CoA + H2O in the cytosol. MAR02399 (EC 4.2.1.134), encoded by HACD3 or HIGD2A or HACD1 or HACD4 or HACD2. PMID 10970790, 10970790.
- 2-trans-9,12,15,18-all-cis-tetracosapentaenoyl-CoA + H+ + NADPH -> (9Z,12Z,15Z,18Z)-tetracosatetraenoyl-CoA + NADP+ in the cytosol. MAR02401 (EC 1.3.1.93), encoded by TECR or TECRL. PMID 10970790, 10970790.
- (9Z,12Z,15Z,18Z)-tetracosatetraenoyl-CoA + H+ + NADPH + O2 -> (6Z,9Z,12Z,15Z,18Z)-tetracosapentaenoyl-CoA + 2 H2O + NADP+ in the cytosol. MAR02403, no gene assigned.
- dihomo-gamma-linolenoyl-CoA + H+ + malonyl-CoA -> 3-oxo-docosa-cis,cis,cis-10,13,16-trienoyl-CoA + CO2 + CoA in the cytosol. MAR02415 (EC 2.3.1.199), encoded by ELOVL5 or ELOVL1 or ELOVL4 or ELOVL3 or ELOVL7 or ELOVL6 or ELOVL2. PMID 10970790, 10970790.
- 3-oxo-docosa-cis,cis,cis-10,13,16-trienoyl-CoA + H+ + NADPH -> 3(S)-hydroxy-10,13,16-all-cis-docosatrienoyl-CoA + NADP+ in the cytosol. MAR02417 (EC 1.1.1.330), encoded by HSD17B12. PMID 10970790, 10970790.
- 3(S)-hydroxy-10,13,16-all-cis-docosatrienoyl-CoA -> H2O + trans,cis,cis,cis-2,10,13,16-docosatetraenoyl-CoA in the cytosol. MAR02419 (EC 4.2.1.134), encoded by HACD3 or HIGD2A or HACD1 or HACD4 or HACD2. PMID 10970790, 10970790.
- H+ + NADPH + trans,cis,cis,cis-2,10,13,16-docosatetraenoyl-CoA -> 10,13,16-docosatrienoyl-CoA + NADP+ in the cytosol. MAR02421 (EC 1.3.1.93), encoded by TECR or TECRL. PMID 10970790, 10970790.
- (6Z,9Z,12Z,15Z,18Z)-tetracosapentaenoyl-CoA + O2 -> H2O2 + trans-2-all-cis-6,9,12,15,18-tetracosahexaenoyl-CoA in the peroxisome. MAR02408 (EC 1.3.3.6), encoded by ACOX3 or ACOX1. PMID 11734209, 11734209. Closed in the default model.
- H2O + trans-2-all-cis-6,9,12,15,18-tetracosahexaenoyl-CoA -> 3(S)-hydroxy-tetracosa-6,9,12,15,18-all-cis-pentaenoyl-CoA in the peroxisome. MAR02409 (EC 4.2.1.17), encoded by HADHA and EHHADH and ECI1 and ECI2. PMID 11734209, 11734209. Closed in the default model.
- 3(S)-hydroxy-tetracosa-6,9,12,15,18-all-cis-pentaenoyl-CoA + NAD+ -> 3-oxo-all-cis-6,9,12,15,18-tetracosapentaenoyl-CoA + H+ + NADH in the peroxisome. MAR02410 (EC 1.1.1.35, 1.1.1.211), encoded by ACAA1 and EHHADH and HSD17B4. PMID 11734209, 11734209. Closed in the default model.
- 3-oxo-all-cis-6,9,12,15,18-tetracosapentaenoyl-CoA + CoA -> (4Z,7Z,10Z,13Z,16Z)-docosapentaenoyl-CoA + acetyl-CoA in the peroxisome. MAR02411 (EC 2.3.1.16), encoded by ACAA1 and MYO5B. PMID 11734209, 11734209. Closed in the default model.
- H+ + linoleoyl-CoA + malonyl-CoA -> 3-oxoeicosa-cis,cis-11,14-dienoyl-CoA + CO2 + CoA in the cytosol. MAR02423 (EC 2.3.1.199), encoded by ELOVL5 or ELOVL1 or ELOVL4 or ELOVL3 or ELOVL7 or ELOVL6 or ELOVL2. PMID 10970790, 10970790.
- 3-oxoeicosa-cis,cis-11,14-dienoyl-CoA + H+ + NADPH -> (3S)-hydroxy-eicosa-cis,cis-11,14-dienoyl-CoA + NADP+ in the cytosol. MAR02426 (EC 1.1.1.330), encoded by HSD17B12. PMID 10970790, 10970790.
- (3S)-hydroxy-eicosa-cis,cis-11,14-dienoyl-CoA -> H2O + trans,cis,cis-2,11,14-eicosatrienoyl-CoA in the cytosol. MAR02428 (EC 4.2.1.134), encoded by HACD3 or HIGD2A or HACD1 or HACD4 or HACD2. PMID 10970790, 10970790.
- H+ + NADPH + trans,cis,cis-2,11,14-eicosatrienoyl-CoA -> (11Z,14Z)-eicosadienoyl-CoA + NADP+ in the cytosol. MAR02430 (EC 1.3.1.93), encoded by TECR or TECRL. PMID 10970790, 10970790.
- (11Z,14Z)-eicosadienoyl-CoA + H+ + malonyl-CoA -> 3-oxodocasa-cis,cis-13,16-dienoyl-CoA + CO2 + CoA in the cytosol. MAR02433 (EC 2.3.1.199), encoded by ELOVL5 or ELOVL1 or ELOVL4 or ELOVL3 or ELOVL7 or ELOVL6 or ELOVL2. PMID 10970790, 10970790.
- 3-oxodocasa-cis,cis-13,16-dienoyl-CoA + H+ + NADPH -> (3S)-hydroxy-docasa-cis,cis-13,16-dienoyl-CoA + NADP+ in the cytosol. MAR02434 (EC 1.1.1.330), encoded by HSD17B12. PMID 10970790, 10970790.
- (3S)-hydroxy-docasa-cis,cis-13,16-dienoyl-CoA -> H2O + trans,cis,cis-2,13,16-docasatrienoyl-CoA in the cytosol. MAR02435 (EC 4.2.1.134), encoded by HACD3 or HIGD2A or HACD1 or HACD4 or HACD2. PMID 10970790, 10970790.
- H+ + NADPH + trans,cis,cis-2,13,16-docasatrienoyl-CoA -> (13Z,16Z)-docosadienoyl-CoA + NADP+ in the cytosol. MAR02436 (EC 1.3.1.93), encoded by TECR or TECRL. PMID 10970790, 10970790.
- FAD + gamma-linolenoyl-CoA -> (2E,6Z,9Z,12Z)-octadecatetraenoyl-CoA + FADH2 in the mitochondria. MAR03452 (EC 1.3.8.7, 1.3.8.8, 1.3.8.9, 1.3.99.-), encoded by ACADVL or ACADL or ACADM or ACAD9. PMID 10407780, 7775433.
- (2E,6Z,9Z,12Z)-octadecatetraenoyl-CoA + H2O -> 3(S)-hydroxy-(6Z,9Z,12Z)-octadecatrienoyl-CoA in the mitochondria. MAR03453 (EC 4.2.1.17), encoded by HADHA and EHHADH and ECHS1. PMID 10407780, 7775433.
- 3(S)-hydroxy-(6Z,9Z,12Z)-octadecatrienoyl-CoA + NAD+ <-> 3-oxo-(6Z,9Z,12Z)-octadecatrienoyl-CoA + H+ + NADH in the mitochondria. MAR03454 (EC 1.1.1.35, 1.1.1.211), encoded by HSD17B10 and HADHA and HADH. PMID 10407780, 7775433.
- (4Z,7Z,10Z)-hexadecatrienoyl-CoA + acetyl-CoA <-> 3-oxo-(6Z,9Z,12Z)-octadecatrienoyl-CoA + CoA in the mitochondria. MAR03455 (EC 2.3.1.16, 1.1.1.211), encoded by HADHA and HADHB and ACAA2. PMID 10407780, 7775433.
- (4Z,7Z,10Z)-hexadecatrienoyl-CoA + O2 -> (2E,4Z,7Z,10Z)-hexadecatetraenoyl-CoA + H2O2 in the mitochondria. MAR03456 (EC 1.3.8.7, 1.3.8.8, 1.3.8.9, 1.3.99.-), encoded by ACADVL or ACADL or ACADM or ACAD9. PMID 10407780, 7775433.
- (2E,4Z,7Z,10Z)-hexadecatetraenoyl-CoA + H+ + NADPH <-> (3Z,7Z,10Z)-hexadecatrienoyl-CoA + NADP+ in the mitochondria. MAR03457 (EC 1.3.1.34), encoded by DECR1 or DECR2. PMID 10407780, 7775433.
- (3Z,7Z,10Z)-hexadecatrienoyl-CoA -> trans,cis,cis-2,7,10-hexadecatrienoyl-CoA in the mitochondria. MAR03458 (EC 5.3.3.8), encoded by ECI1 or ECI2. PMID 10407780, 7775433.

Genes: FADS2, FADS1, FADS3, ELOVL5, ELOVL1, ELOVL4, ELOVL3, ELOVL7, ELOVL6, ELOVL2, TECR, TECRL, HSD17B12, HACD3, HIGD2A, HACD1, HACD4, HACD2, ACOX3, ACOX1, HADHA, EHHADH, ECI1, ECI2, ACAA1, HSD17B4, MYO5B, ACADVL, ACADL, ACADM, ACAD9, ECHS1, HSD17B10, HADH, HADHB, ACAA2, DECR1, DECR2